Exchange and demand reactions in an organism or community that the file does not name
Subsystem of CP038001 (sDiegoMart/coralme), a genome-scale metabolic model of an organism or community that the file does not name. It holds 243 reactions.

Boundary reactions, extracellular space, both ways: D-Glucose; H2O; H+; Phosphate; Ammonium; Fe3+; Potassium; Magnesium; Mn2+; Co2+; Zinc; CO2; Cu2+; O2; Fe2+; Sulfate; Sodium; Cadmium; Nickel; Nitrogen.
Boundary reactions, extracellular space, closed by default: 2-Phosphoglycolate; 3,4-Dihydroxybenzoate; 3 Hydroxyphenylacetic acid; 3-Methylbutanoic acid; 3-Oxoadipate; 4-Hydroxy-benzyl alcohol; 4-Hydroxybenzoate; Chloride; L-Arabinose; 4-Aminobutanoate; Acetoacetate; Acetaldehyde; N-Acetyl-D-glucosamine; Acetate; Choline; Cis-Aconitate; R Acetoin; Adenosine; Inosine; Adenine; Acetamide; 2-Oxoglutarate; L-Malate; D-Alanine; L-Glutamine; Allantoin; Cys-Gly; Maltose; Maltotriose; Ornithine; Beta-Alanine; Cellobiose; Methanol; Butanesulfonate; Butanesulfonate; Butyrate (n-C4:0); Benzoate; Calcium; 1,5-Diaminopentane; Choline sulfate; Citrate; Succinate; Formate; P-Cresol; L-Carnitine; Cu+; Cyanate; Deoxyadenosine; Decanoate (n-C10:0); Dodecanoate (n-C12:0); 2-Dehydro-3-deoxy-D-gluconate; D-Lactate; Dimethyl sulfide; Dimethyl sulfoxide; Deoxyribose; D-Serine; D-Galacturonate; Hexadecanoate (n-C16:0); Hexadecenoate (n-C16:1); Octadecanoate (n-C18:0); Octadecenoate (n-C18:1); Tetradecanoate (n-C14:0); Ethanolamine; Ethanesulfonate; Ethanol; H2; Fe(III)dicitrate; Ferric 2,3-dihydroxybenzoylserine; Enterochelin; Fe-enterobactin; D-Fructose; Fumarate; Sn-Glycero-3-phosphocholine; Sn-Glycero-3-phospho-1-inositol; Glycerophosphoserine; D-Galactose; D-Galactonate; D-Galactarate; D-Glucosamine; D-Glucarate; D-Glucuronate; Glycerol 3-phosphate; D-Glyceraldehyde; Glycine betaine; Glycerol 2-phosphate; Glycerol; Guanosine; Guanine; Hydrogen sulfide; Protoheme; Hexanesulfonate; L-Homoserine; Hypoxanthine; Hexanoate (n-C6:0); Taurine; Isocitrate; Indole; Myo-Inositol; Isethionic acid; Lactose; L-Cysteate; L-Lactate; Maltoheptaose; Maltohexaose; Maltopentaose; Maltotetraose; D-Mannose 1-phosphate; D-Mannose; Molybdate; Methanesulfonate; NMN; Nitrite; N Ribosylnicotinamide; Nitrate; Nitric oxide; Uridine; Oxaloacetate; Octanoate (n-C8:0); Orotate; Phenylacetic acid; Phthiocerol dimycocerosate A (Mtb); Propionate (n-C3:0); 1-Propanol; Phenylpropanoate; Phosphonate; L-Prolinylglycine; Putrescine; Pyruvate; Urate; Spermidine; Urea; D-Ribose; Salmochelin-S4-Fe-III; Salmochelin-S4; D-Sorbitol; Shikimate; Sulfite; Sulfoacetate; D-tartrate; Toluene; Trehalose; Thiosulfate; Tetradecenoate (n-C14:1); Vanillin; Vanillate; Xanthine; Xanthosine; D-Xylose; Deoxycytidine; Hg2+.
Boundary reactions, extracellular space, closed by default: Tungstate; Selenite; Selenate; (R)-Pantothenate; Cob(I)alamin; Thymidine; Nicotinate; 4-aminobenzoyl-glutamate.
Boundary reactions, extracellular space, leaves the system: L-Leucine; L-Alanine; Glycine; L-Serine; L-Threonine; L-Arginine; L-Lysine; L-Aspartate; L-Phenylalanine; L-Proline; Cytosine; L-Glutamate; Glycolate; L-Histidine; 4-Hydroxyphenylacetate; L-Isoleucine; L-Methionine; L-Tryptophan; L-Tyrosine; L-Valine; Uracil; L-Cysteine; Thiamin; 5'-Deoxyadenosine; 2-heptyl-3-hydroxy-4-quinolone; 4-Amino-4-deoxy-L-arabinose modified core oligosaccharide lipid A; Core oligosaccharide lipid A; 4-Amino-4-deoxy-L-arabinose modified core oligosaccharide lipid A (G. metallireducens, variant 1); Pseudomonas aeruginosa KDO2-lipidA; Phosphoethanolamine KDO(2)-lipid (A); Cold adapted KDO(2)-lipid (A); KDO(2)-lipid (A); Arsenate; Arsenite; Diphosphate; D-Malate; Deoxyinosine; Deoxyuridine; Cytidine; Deoxyguanosine; Oxalate; reduced pyocyanin; 5-methylphenazine-1-carboxylic acid betaine; reduced phenazine-1-carboxylic acid; Glyoxylate; D-Fructose 6-phosphate; D-Glucose 6-phosphate; D-Glucose 1-phosphate; 2-Oxobutanoate; L-Asparagine; Glycogen; D-Gluconate; DAMP; Malonate; D-Mannitol; Itaconate; N-Acetyl-L-glutamate; Salicylate; (R)-3-Hydroxybutanoate; trans-4-Hydroxy-L-proline; Citraconate; L-alanylglycine; gly-pro-L; gly-glu-L; Sucrose.